Biosynthesis of cofactors - Methanobacterium sp. MB1
KEGG pathway meth01240
Organism: Methanobacterium sp. MB1 (Prokaryotes > Archaea > Methanobacteriota > Methanobacterium)
Derived from the reference map by orthology, which does not show that the pathway is active here.
Class: Pathway map

Cobalamin biosynthesis, anaerobic, uroporphyrinogen III => sirohydrochlorin => cobyrinate a,c-diamide (module M00924, complete in this genome):
Step 1: Uroporphyrinogen III => Precorrin 2. 2 S-Adenosyl-L-methionine + Uroporphyrinogen III <=> 2 S-Adenosyl-L-homocysteine + Precorrin 2 (R03194, EC 2.1.1.107). Catalysed by uroporphyrin-III C-methyltransferase: cobA (MBMB1_0619).
Step 2: Precorrin 2 => Sirohydrochlorin. Precorrin 2 + NAD+ <=> Sirohydrochlorin + NADH + H+ (R03947, EC 1.3.1.76). Catalysed by precorrin-2 dehydrogenase: MBMB1_0195.
Step 3: Sirohydrochlorin => Cobalt-sirohydrochlorin. Sirohydrochlorin + Cobalt ion <=> Cobalt-sirohydrochlorin + 2 H+ (R05807, EC 4.99.1.3). Catalysed by sirohydrochlorin cobalto/nickelchelatase: MBMB1_1943.
Step 4: Cobalt-sirohydrochlorin => Cobalt-factor III. Cobalt-sirohydrochlorin + S-Adenosyl-L-methionine <=> Cobalt-factor III + S-Adenosyl-L-homocysteine (R05808, EC 2.1.1.151). Catalysed by precorrin-2/cobalt-factor-2 C20-methyltransferase: MBMB1_1982.
Step 5: Cobalt-factor III => Cobalt-precorrin 4. S-Adenosyl-L-methionine + Cobalt-factor III + Reduced acceptor <=> S-Adenosyl-L-homocysteine + Cobalt-precorrin 4 + Acceptor (R11580, EC 2.1.1.272). Catalysed by precorrin-3B C17-methyltransferase / cobalt-factor III methyltransferase: cbiH (MBMB1_2024).
Step 6: Cobalt-precorrin 4 => Cobalt-precorrin 5A. Cobalt-precorrin 4 + S-Adenosyl-L-methionine <=> Cobalt-precorrin 5A + S-Adenosyl-L-homocysteine (R05810, EC 2.1.1.271). Catalysed by precorrin-4/cobalt-precorrin-4 C11-methyltransferase: cbiF (MBMB1_0825).
Step 7: Cobalt-precorrin 5A => Cobalt-precorrin 5B. Cobalt-precorrin 5A + H2O <=> Cobalt-precorrin 5B + Acetaldehyde (R07772, EC 3.7.1.12). Catalysed by cobalt-precorrin 5A hydrolase: MBMB1_2030.
Step 8: Cobalt-precorrin 5B => Cobalt-precorrin 6. Cobalt-precorrin 5B + S-Adenosyl-L-methionine <=> Cobalt-precorrin 6 + S-Adenosyl-L-homocysteine (R07773, EC 2.1.1.195). Catalysed by cobalt-precorrin-5B (C1)-methyltransferase: cbiD (MBMB1_0730).
Step 9: Cobalt-precorrin 6 => Cobalt-dihydro-precorrin 6. Cobalt-precorrin 6 + NADH + H+ <=> Cobalt-dihydro-precorrin 6 + NAD+ (R05812, EC 1.3.1.106). Catalysed by precorrin-6A/cobalt-precorrin-6A reductase: cbiJ (MBMB1_0467).
Step 10: Cobalt-dihydro-precorrin 6 => Cobalt-precorrin 7. Cobalt-dihydro-precorrin 6 + S-Adenosyl-L-methionine <=> Cobalt-precorrin 7 + S-Adenosyl-L-homocysteine + CO2 (R07774, EC 2.1.1.196). Catalysed by cobalt-precorrin-6B (C15)-methyltransferase: MBMB1_0920.
Step 11: Cobalt-precorrin 7 => Cobalt-precorrin 8. Cobalt-precorrin 7 + S-Adenosyl-L-methionine <=> Cobalt-precorrin 8 + S-Adenosyl-L-homocysteine (R07775, EC 2.1.1.289). Catalysed by cobalt-precorrin-7 (C5)-methyltransferase: MBMB1_0053.
Step 12: Cobalt-precorrin 8 <=> Cobyrinate (R05814, EC 5.4.99.60). Catalysed by precorrin-8X/cobalt-precorrin-8 methylmutase: cbiC (MBMB1_0604).
Step 13: Cobyrinate => Cob(II)yrinate a,c diamide. Cobyrinate + 2 L-Glutamine + 2 ATP + 2 H2O <=> Cob(II)yrinate a,c diamide + 2 L-Glutamate + 2 ADP + 2 Orthophosphate (R05815, EC 6.3.5.11). Catalysed by cobyrinic acid a,c-diamide synthase: cobB (MBMB1_0001).

2-Oxocarboxylic acid chain extension, 2-oxoglutarate => 2-oxoadipate => 2-oxopimelate => 2-oxosuberate (module M00608, complete in this genome):
Step 1: 2-Oxoglutarate + Acetyl-CoA => (R)-2-Hydroxybutane-1,2,4-tricarboxylate. Acetyl-CoA + H2O + 2-Oxoglutarate <=> (R)-2-Hydroxybutane-1,2,4-tricarboxylate + CoA (R00271, EC 2.3.3.14). Catalysed by methanogen homocitrate synthase: aksA (MBMB1_0290).
Step 2: (R)-2-Hydroxybutane-1,2,4-tricarboxylate => (Z)-But-1-ene-1,2,4-tricarboxylate. (R)-2-Hydroxybutane-1,2,4-tricarboxylate <=> (Z)-But-1-ene-1,2,4-tricarboxylate + H2O (R03444, EC 4.2.1.114). Catalysed by methanogen homoaconitase large subunit: leuC2 (MBMB1_0289); methanogen homoaconitase small subunit: leuD1 (MBMB1_0696).
Step 3: (Z)-But-1-ene-1,2,4-tricarboxylate => Homoisocitrate. Homoisocitrate <=> (Z)-But-1-ene-1,2,4-tricarboxylate + H2O (R04371, EC 4.2.1.114). Catalysed by methanogen homoaconitase large subunit: leuC2; methanogen homoaconitase small subunit: leuD1.
  Alternative to steps 2-3: (R)-2-Hydroxybutane-1,2,4-tricarboxylate <=> Homoisocitrate (R09720, EC 4.2.1.114). Catalysed by methanogen homoaconitase large subunit: leuC2; methanogen homoaconitase small subunit: leuD1.
Step 4: Homoisocitrate => 2-Oxoadipate. Homoisocitrate + NAD+ <=> 2-Oxoadipate + CO2 + NADH + H+ (R01934, EC 1.1.1.87). Catalysed by methanogen homoisocitrate dehydrogenase: leuB1 (MBMB1_1404).
Step 5: 2-Oxoadipate + Acetyl-CoA => (R)-(Homo)2-citrate. 2-Oxoadipate + Acetyl-CoA + H2O <=> (R)-(Homo)2-citrate + CoA (R08331, EC 2.3.3.-). Catalysed by methanogen homocitrate synthase: aksA.
Step 6: (R)-(Homo)2-citrate => cis-(Homo)2-aconitate. (R)-(Homo)2-citrate <=> cis-(Homo)2-aconitate + H2O (R10392, EC 4.2.1.114). Catalysed by methanogen homoaconitase large subunit: leuC2; methanogen homoaconitase small subunit: leuD1.
Step 7: cis-(Homo)2-aconitate => (-)-threo-Iso(homo)2-citrate. cis-(Homo)2-aconitate + H2O <=> (-)-threo-Iso(homo)2-citrate (R10393, EC 4.2.1.114). Catalysed by methanogen homoaconitase large subunit: leuC2; methanogen homoaconitase small subunit: leuD1.
  Alternative to steps 6-7: (R)-(Homo)2-citrate <=> (-)-threo-Iso(homo)2-citrate (R10391, EC 4.2.1.114). Catalysed by methanogen homoaconitase large subunit: leuC2; methanogen homoaconitase small subunit: leuD1.
Step 8: (-)-threo-Iso(homo)2-citrate => 2-Oxopimelate. (-)-threo-Iso(homo)2-citrate + NAD+ <=> 2-Oxopimelate + CO2 + NADH + H+ (R08214, EC 1.1.1.-). Catalysed by methanogen homoisocitrate dehydrogenase: leuB1.
Step 9: 2-Oxopimelate + Acetyl-CoA => (R)-(Homo)3-citrate. 2-Oxopimelate + Acetyl-CoA + H2O <=> (R)-(Homo)3-citrate + CoA (R08332, EC 2.3.3.-). Catalysed by methanogen homocitrate synthase: aksA.
Step 10: (R)-(Homo)3-citrate => cis-(Homo)3-aconitate. (R)-(Homo)3-citrate <=> cis-(Homo)3-aconitate + H2O (R10395, EC 4.2.1.114). Catalysed by methanogen homoaconitase large subunit: leuC2; methanogen homoaconitase small subunit: leuD1.
Step 11: cis-(Homo)3-aconitate => (-)-threo-Iso(homo)3-citrate. cis-(Homo)3-aconitate + H2O <=> (-)-threo-Iso(homo)3-citrate (R10396, EC 4.2.1.114). Catalysed by methanogen homoaconitase large subunit: leuC2; methanogen homoaconitase small subunit: leuD1.
  Alternative to steps 10-11: (R)-(Homo)3-citrate <=> (-)-threo-Iso(homo)3-citrate (R10394, EC 4.2.1.114). Catalysed by methanogen homoaconitase large subunit: leuC2; methanogen homoaconitase small subunit: leuD1.
Step 12: (-)-threo-Iso(homo)3-citrate => 2-Oxosuberate. (-)-threo-Iso(homo)3-citrate + NAD+ <=> 2-Oxosuberate + CO2 + NADH + H+ (R08215, EC 1.1.1.-). Catalysed by methanogen homoisocitrate dehydrogenase: leuB1.

De novo pyrimidine biosynthesis, glutamine (+ PRPP) => UMP (module M00051, complete in this genome):
Step 1: L-Glutamine => Carbamoyl phosphate. 2 ATP + L-Glutamine + HCO3- + H2O <=> 2 ADP + Orthophosphate + L-Glutamate + Carbamoyl phosphate (R00575, EC 6.3.5.5). Catalysed by carbamoyl-phosphate synthase large subunit: carB (MBMB1_0462); carbamoyl-phosphate synthase small subunit: carA (MBMB1_0463).
Step 2: Carbamoyl phosphate => N-Carbamoyl-L-aspartate. Carbamoyl phosphate + L-Aspartate <=> Orthophosphate + N-Carbamoyl-L-aspartate (R01397, EC 2.1.3.2). Catalysed by aspartate carbamoyltransferase catalytic subunit: pyrB (MBMB1_2033); aspartate carbamoyltransferase regulatory subunit: pyrI (MBMB1_0861).
Step 3: N-Carbamoyl-L-aspartate => (S)-Dihydroorotate. (S)-Dihydroorotate + H2O <=> N-Carbamoyl-L-aspartate (R01993, EC 3.5.2.3). Catalysed by dihydroorotase: pyrC (MBMB1_1655).
Step 4: (S)-Dihydroorotate => Orotate. (S)-Dihydroorotate + NAD+ <=> Orotate + H+ + NADH (R01869, EC 1.3.1.14). Catalysed by dihydroorotate dehydrogenase electron transfer subunit: pyrK (MBMB1_1747); dihydroorotate dehydrogenase (NAD+) catalytic subunit: pyrD (MBMB1_1748).
Step 5: Orotate + 5-Phospho-alpha-D-ribose 1-diphosphate => Orotidine 5'-phosphate. Orotidine 5'-phosphate + Diphosphate <=> Orotate + 5-Phospho-alpha-D-ribose 1-diphosphate (R01870, EC 2.4.2.10). Catalysed by orotate phosphoribosyltransferase: pyrE (MBMB1_1295).
Step 6: Orotidine 5'-phosphate => UMP. Orotidine 5'-phosphate <=> UMP + CO2 (R00965, EC 4.1.1.23). Catalysed by orotidine-5'-phosphate decarboxylase: pyrF (MBMB1_0658).

F420 biosynthesis, archaea (module M00378, complete in this genome):
Step 1: 5-Amino-6-(1-D-ribitylamino)uracil => 5-Amino-5-(4-hydroxybenzyl)-6-(D-ribitylimino)-5,6-dihydrouracil. 5-Amino-6-(1-D-ribitylamino)uracil + L-Tyrosine + S-Adenosyl-L-methionine <=> 5-Amino-5-(4-hydroxybenzyl)-6-(D-ribitylimino)-5,6-dihydrouracil + Iminoglycine + L-Methionine + 5'-Deoxyadenosine (R12161, EC 2.5.1.147). Catalysed by 5-amino-6-(D-ribitylamino)uracil---L-tyrosine 4-hydroxyphenyl transferase: cofH1 (MBMB1_0707), cofH3 (MBMB1_1031).
Step 2: 5-Amino-5-(4-hydroxybenzyl)-6-(D-ribitylimino)-5,6-dihydrouracil => 7,8-Didemethyl-8-hydroxy-5-deazariboflavin. 5-Amino-5-(4-hydroxybenzyl)-6-(D-ribitylimino)-5,6-dihydrouracil + S-Adenosyl-L-methionine <=> 7,8-Didemethyl-8-hydroxy-5-deazariboflavin + Ammonia + L-Methionine + 5'-Deoxyadenosine (R12162, EC 4.3.1.32). Catalysed by 7,8-didemethyl-8-hydroxy-5-deazariboflavin synthase: cofG (MBMB1_1721).
Step 3: New starting compound: (2S)-2-Phospholactate => (2S)-Lactyl-2-diphospho-5'-guanosine. (2S)-2-Phospholactate + GTP <=> (2S)-Lactyl-2-diphospho-5'-guanosine + Diphosphate (R09397, EC 2.7.7.68). Catalysed by 2-phospho-L-lactate/phosphoenolpyruvate guanylyltransferase: cofC (MBMB1_0899).
Step 4: (2S)-Lactyl-2-diphospho-5'-guanosine + 7,8-Didemethyl-8-hydroxy-5-deazariboflavin => Coenzyme F420-0. 7,8-Didemethyl-8-hydroxy-5-deazariboflavin + (2S)-Lactyl-2-diphospho-5'-guanosine <=> Coenzyme F420-0 + GMP (R09398, EC 2.7.8.28). Catalysed by LPPG:FO 2-phospho-L-lactate transferase: cofD (MBMB1_0200).
Step 5: Coenzyme F420-0 => Coenzyme F420-1. Coenzyme F420-0 + GTP + L-Glutamate <=> Coenzyme F420-1 + GDP + Orthophosphate (R09399, EC 6.3.2.31). Catalysed by coenzyme F420-0:L-glutamate ligase / coenzyme F420-1:gamma-L-glutamate ligase: cofE (MBMB1_0202).
Step 6: Coenzyme F420-1 => Coenzyme F420. Coenzyme F420-1 + GTP + L-Glutamate <=> Coenzyme F420 + GDP + Orthophosphate (R09400, EC 6.3.2.34). Catalysed by coenzyme F420-0:L-glutamate ligase / coenzyme F420-1:gamma-L-glutamate ligase: cofE.

Pyrimidine ribonucleotide biosynthesis, UMP => UDP/UTP,CDP/CTP (module M00052, complete in this genome):
Step 1: UMP <=> UDP. ATP + UMP <=> ADP + UDP (R00158, EC 2.7.4.22). Catalysed by uridylate kinase: pyrH (MBMB1_0372).
Step 2: UDP <=> UTP. ATP + UDP <=> ADP + UTP (R00156, EC 2.7.4.6). Catalysed by nucleoside-diphosphate kinase: ndk (MBMB1_1376).
Step 3: UTP => CTP. ATP + UTP + Ammonia <=> ADP + Orthophosphate + CTP (R00571, EC 6.3.4.2). Catalysed by CTP synthase: pyrG (MBMB1_1174). Alternatively: ATP + UTP + L-Glutamine + H2O <=> ADP + Orthophosphate + CTP + L-Glutamate (R00573, EC 6.3.4.2). Catalysed by CTP synthase: pyrG.
Step 4: CTP <=> CDP. ATP + CDP <=> ADP + CTP (R00570, EC 2.7.4.6). Catalysed by nucleoside-diphosphate kinase: ndk.

Molybdenum cofactor biosynthesis, GTP => molybdenum cofactor (module M00880, complete in this genome):
Step 1: GTP => (8S)-3',8-Cyclo-7,8-dihydroguanosine 5'-triphosphate. GTP + S-Adenosyl-L-methionine + Reduced acceptor <=> (8S)-3',8-Cyclo-7,8-dihydroguanosine 5'-triphosphate + 5'-Deoxyadenosine + L-Methionine + Acceptor (R09394, EC 4.1.99.22). Catalysed by GTP 3',8-cyclase: moaA (MBMB1_0107).
Step 2: (8S)-3',8-Cyclo-7,8-dihydroguanosine 5'-triphosphate => Precursor Z. (8S)-3',8-Cyclo-7,8-dihydroguanosine 5'-triphosphate + H2O <=> Precursor Z + Diphosphate (R11372, EC 4.6.1.17). Catalysed by cyclic pyranopterin monophosphate synthase: moaC (MBMB1_0725).
Step 3: Precursor Z => Molybdopterin. Precursor Z + 2 Thiocarboxy-[sulfur-carrier protein] <=> Molybdopterin + 2 Sulfur-carrier protein (R09395, EC 2.8.1.12). Catalysed by molybdopterin synthase catalytic subunit: MBMB1_0917.
Step 4: Molybdopterin => Adenylated molybdopterin. ATP + Molybdopterin <=> Diphosphate + Adenylated molybdopterin (R09726, EC 2.7.7.75). Catalysed by molybdopterin adenylyltransferase: MBMB1_1294.
Step 5: Adenylated molybdopterin => Molybdoenzyme molybdenum cofactor. Adenylated molybdopterin + Molybdate <=> Molybdoenzyme molybdenum cofactor + AMP + H2O (R09735, EC 2.10.1.1). Catalysed by molybdopterin molybdotransferase: MBMB1_0332, MBMB1_1974.

Thiamine biosynthesis, archaea, AIR (+ NAD+) => TMP/TPP (module M00896, complete in this genome):
Step 1: Glycine + NAD+ => ADP-5-ethyl-4-methylthiazole-2-carboxylate. NAD+ + Glycine + Hydrogen sulfide <=> Nicotinamide + ADP-5-ethyl-4-methylthiazole-2-carboxylate + 3 H2O (R12026, EC 2.4.2.59). Catalysed by sulfide-dependent adenosine diphosphate thiazole synthase: MBMB1_1137, MBMB1_1486.
Step 2: ADP-5-ethyl-4-methylthiazole-2-carboxylate => 2-(2-Carboxy-4-methylthiazol-5-yl)ethyl phosphate. Reaction R10711. No gene is listed for this step.
Step 3: New starting compound: Aminoimidazole ribotide => 4-Amino-2-methyl-5-(phosphooxymethyl)pyrimidine. Aminoimidazole ribotide + S-Adenosyl-L-methionine <=> 4-Amino-2-methyl-5-(phosphooxymethyl)pyrimidine + 5'-Deoxyadenosine + L-Methionine + Formate + CO (R03472, EC 4.1.99.17). Catalysed by phosphomethylpyrimidine synthase: thiC1 (MBMB1_0092), thiC2 (MBMB1_0153).
Step 4: 4-Amino-2-methyl-5-(phosphooxymethyl)pyrimidine => 4-Amino-5-hydroxymethyl-2-methylpyrimidine diphosphate. ATP + 4-Amino-2-methyl-5-(phosphooxymethyl)pyrimidine <=> ADP + 4-Amino-5-hydroxymethyl-2-methylpyrimidine diphosphate (R04509, EC 2.7.4.7). Catalysed by hydroxymethylpyrimidine/phosphomethylpyrimidine kinase: MBMB1_0900.
Step 5: 4-Amino-5-hydroxymethyl-2-methylpyrimidine diphosphate + 2-(2-Carboxy-4-methylthiazol-5-yl)ethyl phosphate => Thiamin monophosphate. 4-Amino-5-hydroxymethyl-2-methylpyrimidine diphosphate + 2-(2-Carboxy-4-methylthiazol-5-yl)ethyl phosphate <=> Thiamin monophosphate + Diphosphate + CO2 (R10712, EC 2.5.1.3). Catalysed by thiamine-phosphate diphosphorylase: MBMB1_0679.
Step 6: Thiamin monophosphate => Thiamin diphosphate. ATP + Thiamin monophosphate <=> ADP + Thiamin diphosphate (R00617, EC 2.7.4.16). Catalysed by thiamine-monophosphate kinase: thiL (MBMB1_1944).

Coenzyme M biosynthesis (module M00358, complete in this genome):
Step 1: Phosphoenolpyruvate => (2R)-O-Phospho-3-sulfolactate. (2R)-O-Phospho-3-sulfolactate <=> Sulfite + Phosphoenolpyruvate (R07476, EC 4.4.1.19). Catalysed by phosphosulfolactate synthase: comA (MBMB1_0449).
Step 2: (2R)-O-Phospho-3-sulfolactate => (2R)-3-Sulfolactate. (2R)-O-Phospho-3-sulfolactate + H2O <=> (2R)-3-Sulfolactate + Orthophosphate (R05789, EC 3.1.3.71). Catalysed by 2-phosphosulfolactate phosphatase: comB (MBMB1_1701).
Step 3: (2R)-3-Sulfolactate => 3-Sulfopyruvate. (2R)-3-Sulfolactate + NAD+ <=> 3-Sulfopyruvate + NADH + H+ (R07136, EC 1.1.1.337). Catalysed by L-2-hydroxycarboxylate dehydrogenase (NAD+): comC (MBMB1_1726).
Step 4: 3-Sulfopyruvate => Sulfoacetaldehyde. 3-Sulfopyruvate <=> Sulfoacetaldehyde + CO2 (R05774, EC 4.1.1.79). Catalysed by sulfopyruvate decarboxylase subunit alpha: comD (MBMB1_1727); sulfopyruvate decarboxylase subunit beta: comE (MBMB1_1728).
Step 5: Sulfoacetaldehyde => Coenzyme M. Reaction R09153. No gene is listed for this step.

Adenine ribonucleotide biosynthesis, IMP => ADP,ATP (module M00049, complete in this genome):
Step 1: IMP => N6-(1,2-Dicarboxyethyl)-AMP. GTP + IMP + L-Aspartate <=> GDP + Orthophosphate + N6-(1,2-Dicarboxyethyl)-AMP (R01135, EC 6.3.4.4). Catalysed by adenylosuccinate synthase: purA (MBMB1_0820).
Step 2: N6-(1,2-Dicarboxyethyl)-AMP => AMP. N6-(1,2-Dicarboxyethyl)-AMP <=> Fumarate + AMP (R01083, EC 4.3.2.2). Catalysed by adenylosuccinate lyase: purB (MBMB1_0078).
Step 3: AMP => ADP. ATP + AMP <=> 2 ADP (R00127, EC 2.7.4.3). Catalysed by adenylate kinase: adkA (MBMB1_0791); adenylate kinase: MBMB1_1485.
Step 4: ADP => ATP. ATP + NDP <=> ADP + Nucleoside triphosphate (R00331, EC 2.7.4.6). Catalysed by nucleoside-diphosphate kinase: ndk.

Cobalamin biosynthesis, aerobic, uroporphyrinogen III => precorrin 2 => cobyrinate a,c-diamide (module M00925, partly present):
Step 1: Uroporphyrinogen III => Precorrin 2. Reaction R03194 (cobA), as in step 1 of module M00924.
Step 2: Precorrin 2 => Precorrin 3A. S-Adenosyl-L-methionine + Precorrin 2 <=> S-Adenosyl-L-homocysteine + Precorrin 3A + H+ (R03948, EC 2.1.1.130). Catalysed by precorrin-2/cobalt-factor-2 C20-methyltransferase: MBMB1_1982.
Step 3: Precorrin 3A => Precorrin 3B. Reaction R05217. No gene is listed for this step.
Step 4: Precorrin 3B => Precorrin 4. S-Adenosyl-L-methionine + Precorrin 3B <=> S-Adenosyl-L-homocysteine + Precorrin 4 (R05180, EC 2.1.1.131). Catalysed by precorrin-3B C17-methyltransferase / cobalt-factor III methyltransferase: cbiH.
Step 5: Precorrin 4 => Precorrin 5. S-Adenosyl-L-methionine + Precorrin 4 <=> S-Adenosyl-L-homocysteine + Precorrin 5 (R05181, EC 2.1.1.133). Catalysed by precorrin-4/cobalt-precorrin-4 C11-methyltransferase: cbiF.
Step 6: Precorrin 5 => Precorrin 6X. Reaction R05219. No gene is listed for this step.
Step 7: Precorrin 6X => Precorrin 6Y. Precorrin 6Y + NADP+ <=> Precorrin 6X + NADPH + H+ (R05150, EC 1.3.1.54). Catalysed by precorrin-6A/cobalt-precorrin-6A reductase: cbiJ.
Step 8: Precorrin 6Y => Precorrin 8X. Reaction R05149. No gene is listed for this step.
Step 9: Precorrin 8X <=> Hydrogenobyrinate (R05177, EC 5.4.99.61). Catalysed by precorrin-8X/cobalt-precorrin-8 methylmutase: cbiC.
Step 10: Hydrogenobyrinate => Hydrogenobyrinate a,c diamide. Hydrogenobyrinate + 2 L-Glutamine + 2 ATP + 2 H2O <=> Hydrogenobyrinate a,c diamide + 2 Orthophosphate + 2 L-Glutamate + 2 ADP (R05224, EC 6.3.5.9). Catalysed by cobyrinic acid a,c-diamide synthase: cobB.
Step 11: Hydrogenobyrinate a,c diamide => Cob(II)yrinate a,c diamide. Hydrogenobyrinate a,c diamide + Cobalt ion + ATP + H2O <=> Cob(II)yrinate a,c diamide + Orthophosphate + ADP + H+ (R05227, EC 6.6.1.2). Catalysed by cobaltochelatase CobN: MBMB1_0574, MBMB1_0582.

Heme biosynthesis, plants and bacteria, glutamate => heme (module M00121, partly present):
Step 1: L-Glutamate => L-Glutamyl-tRNA(Glu). tRNA(Glu) + L-Glutamate + ATP <=> L-Glutamyl-tRNA(Glu) + Diphosphate + AMP (R05578, EC 6.1.1.17). Catalysed by glutamyl-tRNA synthetase: gltX (MBMB1_0816).
Step 2: L-Glutamyl-tRNA(Glu) => (S)-4-Amino-5-oxopentanoate. L-Glutamyl-tRNA(Glu) + NADPH + H+ <=> (S)-4-Amino-5-oxopentanoate + tRNA(Glu) + NADP+ (R04109, EC 1.2.1.70). Catalysed by glutamyl-tRNA reductase: hemA (MBMB1_0194).
Step 3: (S)-4-Amino-5-oxopentanoate => 5-Aminolevulinate. 5-Aminolevulinate <=> (S)-4-Amino-5-oxopentanoate (R02272, EC 5.4.3.8). Catalysed by glutamate-1-semialdehyde 2,1-aminomutase: hemL (MBMB1_0605).
Step 4: 5-Aminolevulinate => Porphobilinogen. 2 5-Aminolevulinate <=> Porphobilinogen + 2 H2O (R00036, EC 4.2.1.24). Catalysed by porphobilinogen synthase: hemB (MBMB1_1208).
Step 5: Porphobilinogen => Hydroxymethylbilane. 4 Porphobilinogen + H2O <=> Hydroxymethylbilane + 4 Ammonia (R00084, EC 2.5.1.61). Catalysed by hydroxymethylbilane synthase: hemC (MBMB1_0356).
Step 6: Hydroxymethylbilane => Uroporphyrinogen III. Hydroxymethylbilane <=> Uroporphyrinogen III + H2O (R03165, EC 4.2.1.75). Catalysed by uroporphyrinogen-III synthase: hemD (MBMB1_0618).
Step 7: Uroporphyrinogen III => Coproporphyrinogen III. Reaction R03197. No gene is listed for this step.
Step 8: Coproporphyrinogen III => Protoporphyrinogen IX. Reaction R03220 or R06895. No gene is listed for this step.
Step 9: Protoporphyrinogen IX => Protoporphyrin. Protoporphyrinogen IX + 3 Quinone <=> Protoporphyrin + 3 Hydroquinone (R09489, EC 1.3.5.3). Catalysed by menaquinone-dependent protoporphyrinogen oxidase: MBMB1_0263.
Step 10: Protoporphyrin => Heme. Reaction R00310. No gene is listed for this step.

NAD biosynthesis, aspartate => quinolinate => NAD (module M00115, partly present):
Step 1: L-Aspartate => Iminoaspartate. L-Aspartate + NAD+ <=> Iminoaspartate + NADH + H+ (R07410, EC 1.4.1.21). Catalysed by aspartate dehydrogenase: nadX (MBMB1_1584). Alternatively: L-Aspartate + NADP+ <=> Iminoaspartate + NADPH + H+ (R07407, EC 1.4.1.21). Catalysed by aspartate dehydrogenase: nadX.
Step 2: Iminoaspartate => Quinolinate. Quinolinate + 2 H2O + Orthophosphate <=> Iminoaspartate + Glycerone phosphate (R04292, EC 2.5.1.72). Catalysed by quinolinate synthase: nadA (MBMB1_1438).
Step 3: Quinolinate => Nicotinate D-ribonucleotide. Nicotinate D-ribonucleotide + Diphosphate + CO2 <=> Quinolinate + 5-Phospho-alpha-D-ribose 1-diphosphate (R03348, EC 2.4.2.19). Catalysed by nicotinate-nucleotide pyrophosphorylase (carboxylating): nadC (MBMB1_1333).
Step 4: Nicotinate D-ribonucleotide => Deamino-NAD+. Reaction R03005. No gene is listed for this step.
Step 5: Deamino-NAD+ => NAD+. ATP + Deamino-NAD+ + Ammonia <=> AMP + Diphosphate + NAD+ (R00189, EC 6.3.1.5). Catalysed by NAD+ synthase: nadE (MBMB1_0058).

Riboflavin biosynthesis, fungi, GTP => riboflavin/FMN/FAD (module M00911, partly present):
Step 1: GTP => 2,5-Diamino-6-(5-phospho-D-ribosylamino)pyrimidin-4(3H)-one. Reaction R00425. No gene is listed for this step.
Step 2: 2,5-Diamino-6-(5-phospho-D-ribosylamino)pyrimidin-4(3H)-one => 2,5-Diamino-6-(5-phospho-D-ribitylamino)pyrimidin-4(3H)-one. 2,5-Diamino-6-(5-phospho-D-ribosylamino)pyrimidin-4(3H)-one + NADH + H+ <=> 2,5-Diamino-6-(5-phospho-D-ribitylamino)pyrimidin-4(3H)-one + NAD+ (R09375, EC 1.1.1.302). Catalysed by 2,5-diamino-6-(ribosylamino)-4(3H)-pyrimidinone 5'-phosphate reductase: MBMB1_0612, MBMB1_1846. Alternatively: 2,5-Diamino-6-(5-phospho-D-ribosylamino)pyrimidin-4(3H)-one + NADPH + H+ <=> 2,5-Diamino-6-(5-phospho-D-ribitylamino)pyrimidin-4(3H)-one + NADP+ (R09376, EC 1.1.1.302). Catalysed by 2,5-diamino-6-(ribosylamino)-4(3H)-pyrimidinone 5'-phosphate reductase: MBMB1_0612, MBMB1_1846.
Step 3: 2,5-Diamino-6-(5-phospho-D-ribitylamino)pyrimidin-4(3H)-one => 5-Amino-6-(5'-phospho-D-ribitylamino)uracil. Reaction R09377. No gene is listed for this step.
Step 4: 5-Amino-6-(5'-phospho-D-ribitylamino)uracil => 5-Amino-6-(1-D-ribitylamino)uracil. Reaction R07280. No gene is listed for this step.
Step 5: New starting compound: D-Ribulose 5-phosphate => L-3,4-Dihydroxybutan-2-one 4-phosphate. D-Ribulose 5-phosphate <=> L-3,4-Dihydroxybutan-2-one 4-phosphate + Formate (R07281, EC 4.1.99.12). Catalysed by 3,4-dihydroxy 2-butanone 4-phosphate synthase: ribB (MBMB1_0034).
Step 6: 5-Amino-6-(1-D-ribitylamino)uracil + L-3,4-Dihydroxybutan-2-one 4-phosphate => 6,7-Dimethyl-8-(D-ribityl)lumazine. 5-Amino-6-(1-D-ribitylamino)uracil + L-3,4-Dihydroxybutan-2-one 4-phosphate <=> 6,7-Dimethyl-8-(D-ribityl)lumazine + 2 H2O + Orthophosphate (R04457, EC 2.5.1.78). Catalysed by 6,7-dimethyl-8-ribityllumazine synthase: ribH (MBMB1_1950).
Step 7: 6,7-Dimethyl-8-(D-ribityl)lumazine => Riboflavin. 2 6,7-Dimethyl-8-(D-ribityl)lumazine <=> Riboflavin + 5-Amino-6-(1-D-ribitylamino)uracil (R00066, EC 2.5.1.9). Catalysed by riboflavin synthase: ribC (MBMB1_0538).
Step 8: Riboflavin => FMN. Reaction R00549. No gene is listed for this step.
Step 9: FMN => FAD. Reaction R00161. No gene is listed for this step.

Coenzyme A biosynthesis, archaea, 2-oxoisovalerate => 4-phosphopantoate => CoA (module M00914, partly present):
Step 1: 3-Methyl-2-oxobutanoic acid => 2-Dehydropantoate. Reaction R01226. No gene is listed for this step.
Step 2: 2-Dehydropantoate => (R)-Pantoate. Reaction R02472. No gene is listed for this step.
Step 3: (R)-Pantoate => (R)-4-Phosphopantoate. ATP + (R)-Pantoate <=> ADP + (R)-4-Phosphopantoate (R09378, EC 2.7.1.169). Catalysed by pantoate kinase: MBMB1_0614.
Step 4: (R)-4-Phosphopantoate => D-4'-Phosphopantothenate. ATP + (R)-4-Phosphopantoate + beta-Alanine <=> AMP + Diphosphate + D-4'-Phosphopantothenate (R09379, EC 6.3.2.36). Catalysed by 4-phosphopantoate---beta-alanine ligase: MBMB1_1178.
Step 5: D-4'-Phosphopantothenate => (R)-4'-Phosphopantothenoyl-L-cysteine. CTP + D-4'-Phosphopantothenate + L-Cysteine <=> CMP + Diphosphate + (R)-4'-Phosphopantothenoyl-L-cysteine (R04231, EC 6.3.2.5). Catalysed by phosphopantothenoylcysteine decarboxylase / phosphopantothenate---cysteine ligase: MBMB1_1770.
Step 6: (R)-4'-Phosphopantothenoyl-L-cysteine => Pantetheine 4'-phosphate. (R)-4'-Phosphopantothenoyl-L-cysteine <=> Pantetheine 4'-phosphate + CO2 (R03269, EC 4.1.1.36). Catalysed by phosphopantothenoylcysteine decarboxylase / phosphopantothenate---cysteine ligase: MBMB1_1770.
Step 7: Pantetheine 4'-phosphate => Dephospho-CoA. ATP + Pantetheine 4'-phosphate <=> Diphosphate + Dephospho-CoA (R03035, EC 2.7.7.3). Catalysed by pantetheine-phosphate adenylyltransferase: coaD (MBMB1_1257).
Step 8: Dephospho-CoA => CoA. GTP + Dephospho-CoA <=> GDP + CoA (R12608, EC 2.7.1.237). Catalysed by GTP-dependent dephospho-CoA kinase: MBMB1_1384.

Methanofuran biosynthesis (module M00935, partly present):
Step 1: D-Glyceraldehyde 3-phosphate => (5-Formylfuran-3-yl)methyl phosphate. (5-Formylfuran-3-yl)methyl phosphate + Orthophosphate + 2 H2O <=> 2 D-Glyceraldehyde 3-phosphate (R10935, EC 4.2.3.153). Catalysed by (5-formylfuran-3-yl)methyl phosphate synthase: MBMB1_0925.
Step 2: (5-Formylfuran-3-yl)methyl phosphate => [5-(Aminomethyl)furan-3-yl]methyl phosphate. Reaction R11038. No gene is listed for this step.
Step 3: [5-(Aminomethyl)furan-3-yl]methyl phosphate => [5-(Aminomethyl)furan-3-yl]methyl diphosphate. [5-(Aminomethyl)furan-3-yl]methyl phosphate + ATP <=> [5-(Aminomethyl)furan-3-yl]methyl diphosphate + ADP (R11039, EC 2.7.4.31). Catalysed by 5-(aminomethyl)-3-furanmethanol phosphate kinase: MBMB1_1572.
Step 4: New starting compound: L-Tyrosine => Tyramine. L-Tyrosine <=> Tyramine + CO2 (R00736, EC 4.1.1.25). Catalysed by tyrosine decarboxylase / aspartate 1-decarboxylase: mfnA (MBMB1_1647).
Step 5: Tyramine => gamma-Glutamyltyramine. ATP + Tyramine + L-Glutamate <=> ADP + Orthophosphate + gamma-Glutamyltyramine (R10902, EC 6.3.4.24). Catalysed by tyramine---L-glutamate ligase: MBMB1_0690.
Step 6: [5-(Aminomethyl)furan-3-yl]methyl diphosphate + gamma-Glutamyltyramine => (4-{4-[2-(gamma-L-Glutamylamino)ethyl]phenoxymethyl}furan-2-yl)methanamine. [5-(Aminomethyl)furan-3-yl]methyl diphosphate + gamma-Glutamyltyramine <=> (4-{4-[2-(gamma-L-Glutamylamino)ethyl]phenoxymethyl}furan-2-yl)methanamine + Diphosphate (R11040, EC 2.5.1.131). Catalysed by (4-(4-[2-(gamma-L-glutamylamino)ethyl]phenoxymethyl)furan-2-yl)methanamine synthase: MBMB1_0691.

Coenzyme F430 biosynthesis, sirohydrochlorin => coenzyme F430 (module M00836, partly present):
Step 1: Sirohydrochlorin => Nickel-sirohydrochlorin. Sirohydrochlorin + Nickel(2+) <=> Nickel-sirohydrochlorin + 2 H+ (R11626, EC 4.99.1.11). Catalysed by sirohydrochlorin cobalto/nickelchelatase: MBMB1_1943.
Step 2: Nickel-sirohydrochlorin => Nickel-sirohydrochlorin a,c-diamide. Reaction R11627. No gene is listed for this step.
Step 3: Nickel-sirohydrochlorin a,c-diamide => 15,17(3)-Seco-F430-17(3)-acid. ATP + Nickel-sirohydrochlorin a,c-diamide + 3 Reduced acceptor + H2O <=> ADP + Orthophosphate + 15,17(3)-Seco-F430-17(3)-acid + 3 Acceptor (R11628, EC 6.3.3.7). Catalysed by Ni-sirohydrochlorin a,c-diamide reductive cyclase subunit CfbC: nifH2 (MBMB1_0311); Ni-sirohydrochlorin a,c-diamide reductive cyclase subunit CfbD: MBMB1_0045.
Step 4: 15,17(3)-Seco-F430-17(3)-acid => Coenzyme F430. 15,17(3)-Seco-F430-17(3)-acid + ATP <=> Coenzyme F430 + ADP + Orthophosphate (R11629, EC 6.4.1.9). Catalysed by coenzyme F430 synthetase: MBMB1_0355.

Further reactions:
  Adenylyl-[sulfur-carrier protein] => Thiocarboxy-[sulfur-carrier protein]. [Enzyme]-S-sulfanylcysteine + Adenylyl-[sulfur-carrier protein] + Reduced acceptor <=> AMP + Thiocarboxy-[sulfur-carrier protein] + [Enzyme]-cysteine + Acceptor (R07461, EC 2.8.1.4). Catalysed by tRNA uracil 4-sulfurtransferase: thiI (MBMB1_1136).
  1,4-Dihydroxy-2-naphthoate + all-trans-Polyprenyl diphosphate => Demethylmenaquinol. all-trans-Polyprenyl diphosphate + 1,4-Dihydroxy-2-naphthoate <=> Demethylmenaquinol + Diphosphate + CO2 (R10757, EC 2.5.1.74). Catalysed by 1,4-dihydroxy-2-naphthoate polyprenyltransferase: MBMB1_1263.
  4-Hydroxy-3-polyprenylbenzoate => 2-Polyprenylphenol. 2-Polyprenylphenol + CO2 <=> 4-Hydroxy-3-polyprenylbenzoate (R04985, EC 4.1.1.98). Catalysed by flavin prenyltransferase: MBMB1_0919.
  Adenosyl cobyrinate a,c diamide => Adenosyl cobyrinate hexaamide. Adenosyl cobyrinate a,c diamide + 4 L-Glutamine + 4 ATP + 4 H2O <=> Adenosyl cobyrinate hexaamide + 4 L-Glutamate + 4 Orthophosphate + 4 ADP (R05225, EC 6.3.5.10). Catalysed by adenosylcobyric acid synthase: cobQ (MBMB1_0521).
  Adenosyl cobyrinate hexaamide => Adenosyl cobinamide. ATP + Adenosyl cobyrinate hexaamide + (R)-1-Aminopropan-2-ol <=> ADP + Orthophosphate + Adenosyl cobinamide (R07302, EC 6.3.1.10). Catalysed by adenosylcobinamide-phosphate synthase: MBMB1_2031.
  Adenosyl cobyrinate hexaamide => Adenosyl cobinamide phosphate. Adenosyl cobyrinate hexaamide + D-1-Aminopropan-2-ol O-phosphate + ATP <=> Adenosyl cobinamide phosphate + ADP + Orthophosphate (R06529, EC 6.3.1.10). Catalysed by adenosylcobinamide-phosphate synthase: MBMB1_2031.
  Adenosine-GDP-cobinamide + alpha-Ribazole => Cobamide coenzyme. Cobamide coenzyme + GMP <=> Adenosine-GDP-cobinamide + alpha-Ribazole (R05223, EC 2.7.8.26). Catalysed by adenosylcobinamide-GDP ribazoletransferase: MBMB1_1642.
  L-Formylkynurenine => L-Kynurenine. L-Formylkynurenine + H2O <=> Formate + L-Kynurenine (R01959, EC 3.5.1.9). Catalysed by arylformamidase: MBMB1_2048.
  D-Glucose 1-phosphate => UDP-glucose. UTP + D-Glucose 1-phosphate <=> Diphosphate + UDP-glucose (R00289, EC 2.7.7.9). Catalysed by UTP--glucose-1-phosphate uridylyltransferase: yngB (MBMB1_0303).
  UDP-glucose => UDP-glucuronate. UDP-glucose + H2O + 2 NAD+ <=> UDP-glucuronate + 2 NADH + 2 H+ (R00286, EC 1.1.1.22). Catalysed by UDPglucose 6-dehydrogenase: udg (MBMB1_1455).
  L-Valine <=> 3-Methyl-2-oxobutanoic acid. L-Valine + 2-Oxoglutarate <=> 3-Methyl-2-oxobutanoic acid + L-Glutamate (R01214, EC 2.6.1.42). Catalysed by branched-chain amino acid aminotransferase: ilvE (MBMB1_2050).
  L-Aspartate => beta-Alanine. L-Aspartate <=> beta-Alanine + CO2 (R00489, EC 4.1.1.11). Catalysed by tyrosine decarboxylase / aspartate 1-decarboxylase: mfnA.
  Tetrahydrofolate => 5,10-Methylenetetrahydrofolate. 5,10-Methylenetetrahydrofolate + Glycine + H2O <=> Tetrahydrofolate + L-Serine (R00945, EC 2.1.2.1). Catalysed by glycine hydroxymethyltransferase: glyA (MBMB1_1959).
  D-Ribose 5-phosphate + D-Glyceraldehyde 3-phosphate + L-Glutamine => Pyridoxal phosphate. D-Ribose 5-phosphate + D-Glyceraldehyde 3-phosphate + L-Glutamine <=> Pyridoxal phosphate + L-Glutamate + 3 H2O + Orthophosphate (R10089, EC 4.3.3.6). Catalysed by pyridoxal 5'-phosphate synthase pdxS subunit: pdxS1 (MBMB1_1139), pdxS3 (MBMB1_1433); pyridoxal 5'-phosphate synthase pdxT subunit: pdxT (MBMB1_1411).
  Phylloquinone => Phylloquinol. Phylloquinone + NADH + H+ <=> Phylloquinol + NAD+ (R03816, EC 1.6.5.2). Catalysed by NAD(P)H dehydrogenase (quinone): MBMB1_1731, MBMB1_1848.
  7,8-Dihydroneopterin 3'-triphosphate => 6-Pyruvoyltetrahydropterin. 7,8-Dihydroneopterin 3'-triphosphate <=> 6-Pyruvoyltetrahydropterin + Triphosphate (R04286, EC 4.2.3.12). Catalysed by 6-pyruvoyltetrahydropterin/6-carboxytetrahydropterin synthase: queD (MBMB1_1783).
  4-Methyl-5-(2-phosphooxyethyl)thiazole + 4-Amino-5-hydroxymethyl-2-methylpyrimidine diphosphate => Thiamin monophosphate. 4-Amino-5-hydroxymethyl-2-methylpyrimidine diphosphate + 4-Methyl-5-(2-phosphooxyethyl)thiazole <=> Diphosphate + Thiamin monophosphate (R03223, EC 2.5.1.3). Catalysed by thiamine-phosphate diphosphorylase: MBMB1_0679.
  Menaquinone => Menaquinol. Menaquinone + H+ + NADH <=> Menaquinol + NAD+ (R02964, EC 1.6.5.2). Catalysed by NAD(P)H dehydrogenase (quinone): MBMB1_1731, MBMB1_1848.
  NAD+ => NADP+. ATP + NAD+ <=> ADP + NADP+ (R00104, EC 2.7.1.23). Catalysed by NAD+ kinase: ppnK (MBMB1_0354).
  6-Hydroxymethyl-7,8-dihydropterin diphosphate => N-[(7,8-Dihydropterin-6-yl)methyl]-4-(beta-D-ribofuranosyl)aniline 5'-phosphate. 6-Hydroxymethyl-7,8-dihydropterin diphosphate + 4-(beta-D-Ribofuranosyl)aniline 5'-phosphate <=> N-[(7,8-Dihydropterin-6-yl)methyl]-4-(beta-D-ribofuranosyl)aniline 5'-phosphate + Diphosphate (R10339, EC 2.5.1.105). Catalysed by 7,8-dihydropterin-6-yl-methyl-4-(beta-D-ribofuranosyl)aminobenzene 5'-phosphate synthase: MBMB1_0309.
  4-Amino-5-hydroxymethyl-2-methylpyrimidine => 4-Amino-2-methyl-5-(phosphooxymethyl)pyrimidine. ATP + 4-Amino-5-hydroxymethyl-2-methylpyrimidine <=> ADP + 4-Amino-2-methyl-5-(phosphooxymethyl)pyrimidine (R03471, EC 2.7.1.49). Catalysed by hydroxymethylpyrimidine/phosphomethylpyrimidine kinase: MBMB1_0900.
  Enzyme N6-(dihydrolipoyl)lysine <=> Enzyme N6-(lipoyl)lysine. Enzyme N6-(dihydrolipoyl)lysine + NAD+ <=> Enzyme N6-(lipoyl)lysine + NADH + H+ (R07618, EC 1.8.1.4). Catalysed by dihydrolipoyl dehydrogenase: MBMB1_0277.
  L-Methionine => S-Adenosyl-L-methionine. Orthophosphate + Diphosphate + S-Adenosyl-L-methionine <=> ATP + L-Methionine + H2O (R00177, EC 2.5.1.6). Catalysed by S-adenosylmethionine synthetase: mat (MBMB1_1964).
  L-Cysteine => [Enzyme]-S-sulfanylcysteine. [Enzyme]-cysteine + L-Cysteine <=> [Enzyme]-S-sulfanylcysteine + L-Alanine (R07460, EC 2.8.1.7). Catalysed by cysteine desulfurase: MBMB1_1142, iscS1 (MBMB1_1144), iscS3 (MBMB1_1155).
  7,8-Dihydromethanopterin => 5,6,7,8-Tetrahydromethanopterin. 5,6,7,8-Tetrahydromethanopterin + Acceptor <=> 7,8-Dihydromethanopterin + Reduced acceptor (R10802, EC 1.5.99.15). Catalysed by dihydromethanopterin reductase (acceptor): MBMB1_1960.

Modules complete in this genome:
  Coenzyme M biosynthesis (M00358)
  Adenine ribonucleotide biosynthesis, IMP => ADP,ATP (M00049)
  De novo pyrimidine biosynthesis, glutamine (+ PRPP) => UMP (M00051)
  Pyrimidine ribonucleotide biosynthesis, UMP => UDP/UTP,CDP/CTP (M00052)
  F420 biosynthesis, archaea (M00378)
  2-Oxocarboxylic acid chain extension, 2-oxoglutarate => 2-oxoadipate => 2-oxopimelate => 2-oxosuberate (M00608)
  Molybdenum cofactor biosynthesis, GTP => molybdenum cofactor (M00880)
  Pyridoxal phosphate biosynthesis, R5P + glyceraldehyde-3P + glutamine => pyridoxal-P (M00916)
  Thiamine biosynthesis, archaea, AIR (+ NAD+) => TMP/TPP (M00896)
  Cobalamin biosynthesis, anaerobic, uroporphyrinogen III => sirohydrochlorin => cobyrinate a,c-diamide (M00924)
